ecModel_batch (SysBioChalmers/EnzymeConstrained_humanModels): Amino sugar and nucleotide sugar metabolism
Organism: Homo sapiens
45 reactions and 28 genes.

1. HMR_7696
   dTTP + glucose-1-phosphate + H+ => dTDP-glucose + PPi  (cytosol)

2. (No1) (HMR_7697No1)
   dTDP-glucose [cytosol] + 5.6689e-05 prot_O95455 [extracellular] => 4,6-dideoxy-4-oxo-dTDP-D-glucose [cytosol] + H2O [cytosol]
   Genes: TGDS

3. HMR_8375, EC 3.2.1.14
   chitin-component + H2O => N-acetylglucosamine  (cytosol)
   Genes: MANSC1 or CHI3L1

4. (No1) (HMR_4524No1)
   ATP [cytosol] + N-acetylglucosamine [cytosol] + 0.00017514 prot_Q9UJ70 [extracellular] => ADP [cytosol] + H+ [cytosol] + N-acetylglucosamine-6-phosphate [cytosol]
   Genes: NAGK

5. (arm) (arm_HMR_4629)
   H2O + N-acetylglucosamine-6-phosphate => pmet_HMR_4629  (cytosol)
   Genes: AMDHD2 or CEMP1

6. (No1) (HMR_4629No1)
   pmet_HMR_4629 [cytosol] + 1.0643e-07 prot_Q9Y303 [extracellular] => acetate [cytosol] + glucosamine-6-phosphate [cytosol]
   Genes: AMDHD2

7. (arm) (arm_HMR_4299)
   glucosamine-6-phosphate + H2O => pmet_HMR_4299  (cytosol)
   Genes: GNPDA1 or GNPDA2

8. (No1) (HMR_4299No1)
   pmet_HMR_4299 [cytosol] + 1.0684e-06 prot_P46926 [extracellular] => fructose-6-phosphate [cytosol] + H+ [cytosol] + NH3 [cytosol]
   Genes: GNPDA1

9. (arm) (arm_HMR_4300)
   fructose-6-phosphate + glutamine => pmet_HMR_4300  (cytosol)
   Genes: GFPT2 or GFPT1

10. (No1) (HMR_4300No1)
   pmet_HMR_4300 [cytosol] + 7.8247e-06 prot_O94808 [extracellular] => glucosamine-6-phosphate [cytosol] + glutamate [cytosol]
   Genes: GFPT2

11. (No1) (HMR_4628No1)
   acetyl-CoA [cytosol] + glucosamine-6-phosphate [cytosol] + 1.2569e-05 prot_Q96EK6 [extracellular] => CoA [cytosol] + H+ [cytosol] + N-acetylglucosamine-6-phosphate [cytosol]
   Genes: GNPNAT1

12. (No1) (HMR_4631No1)
   N-acetylglucosamine-6-phosphate [cytosol] + 9.4482e-05 prot_O95394 [extracellular] => N-acetylglucosamine-1-phosphate [cytosol]
   Genes: PGM3

13. (arm) (arm_HMR_4158)
   H+ + N-acetylglucosamine-1-phosphate + UTP => pmet_HMR_4158  (cytosol)
   Genes: UAP1 or UAP1L1

14. (No1) (HMR_4158No1)
   pmet_HMR_4158 [cytosol] + 7.8691e-05 prot_Q16222 [extracellular] => PPi [cytosol] + UDP-N-acetylglucosamine [cytosol]
   Genes: UAP1

15. (No1) (HMR_4526No1)
   H2O [cytosol] + UDP-N-acetylglucosamine [cytosol] + 8.0128e-05 prot_Q9Y223 [extracellular] => H+ [cytosol] + N-acetyl-D-mannosamine [cytosol] + UDP [cytosol]
   Genes: GNE

16. (No1) (HMR_4527No1)
   N-acetyl-D-mannosamine [cytosol] + 5.4771e-06 prot_P51606 [extracellular] => N-acetylglucosamine [cytosol]
   Genes: RENBP

17. (reversible) (No1) (HMR_4527_REVNo1)
   N-acetylglucosamine [cytosol] + 5.4771e-06 prot_P51606 [extracellular] => N-acetyl-D-mannosamine [cytosol]
   Genes: RENBP

18. (No1) (HMR_4528No1)
   ATP [cytosol] + N-acetyl-D-mannosamine [cytosol] + 8.0128e-05 prot_Q9Y223 [extracellular] => ADP [cytosol] + H+ [cytosol] + N-acetylmannosamine-6-phosphate [cytosol]
   Genes: GNE

19. (No1) (HMR_4529No1)
   H2O [cytosol] + N-acetylmannosamine-6-phosphate [cytosol] + PEP [cytosol] + 0.00021204 prot_Q9NR45 [extracellular] => N-acetylneuraminate-9-phosphate [cytosol] + Pi [cytosol]
   Genes: NANS

20. (No1) (HMR_4530No1)
   H2O [cytosol] + N-acetylneuraminate-9-phosphate [cytosol] + 2.8607e-07 prot_Q8TBE9 [extracellular] => N-acetylneuraminate [cytosol] + Pi [cytosol]
   Genes: NANP

21. (No1) (HMR_8377No1)
   CTP [cytosol] + N-acetylneuraminate [cytosol] + 7.1408e-05 prot_Q8NFW8 [extracellular] => CMP-N-acetylneuraminate [cytosol] + PPi [cytosol]
   Genes: CMAS

22. (reversible) (No1) (HMR_8373_REVNo1)
   N-acetylneuraminate [cytosol] + 1.7361e-05 prot_Q9BXD5 [extracellular] => N-acetyl-D-mannosamine [cytosol] + pyruvate [cytosol]
   Genes: NPL

23. (No1) (HMR_8373No1)
   N-acetyl-D-mannosamine [cytosol] + pyruvate [cytosol] + 2.5253e-05 prot_Q9BXD5 [extracellular] => N-acetylneuraminate [cytosol]
   Genes: NPL

24. (reversible) (No1) (HMR_4159_REVNo1)
   UDP-N-acetylglucosamine [cytosol] + 4.4587e-09 prot_Q14376 [extracellular] => UDP-N-acetyl-D-galactosamine [cytosol]
   Genes: GALE

25. (No1) (HMR_4159No1)
   UDP-N-acetyl-D-galactosamine [cytosol] + 1.1205e-06 prot_Q14376 [extracellular] => UDP-N-acetylglucosamine [cytosol]
   Genes: GALE

26. (No2) (HMR_4158No2)
   pmet_HMR_4158 [cytosol] + 1.1201 prot_Q3KQV9 [extracellular] => PPi [cytosol] + UDP-N-acetylglucosamine [cytosol]
   Genes: UAP1L1

27. (No2) (HMR_4300No2)
   pmet_HMR_4300 [cytosol] + 7.8247e-06 prot_Q06210 [extracellular] => glucosamine-6-phosphate [cytosol] + glutamate [cytosol]
   Genes: GFPT1

28. (No2) (HMR_4299No2)
   pmet_HMR_4299 [cytosol] + 1.0684e-06 prot_Q8TDQ7 [extracellular] => fructose-6-phosphate [cytosol] + H+ [cytosol] + NH3 [cytosol]
   Genes: GNPDA2

29. (No2) (HMR_4629No2)
   pmet_HMR_4629 [cytosol] + 1.0643e-07 prot_Q6PRD7 [extracellular] => acetate [cytosol] + glucosamine-6-phosphate [cytosol]
   Genes: CEMP1

30. (arm) (arm_HMR_3988)
   chitobiose + H2O => pmet_HMR_3988  (lysosome)
   Genes: HEXB or HEXD or HEXA

31. (No1) (HMR_3988No1)
   pmet_HMR_3988 [lysosome] + 2.0032e-07 prot_P07686 [extracellular] => 2 N-acetylglucosamine [lysosome]
   Genes: HEXB

32. (No2) (HMR_3988No2)
   pmet_HMR_3988 [lysosome] + 2.0032e-07 prot_Q8WVB3 [extracellular] => 2 N-acetylglucosamine [lysosome]
   Genes: HEXD

33. (No3) (HMR_3988No3)
   pmet_HMR_3988 [lysosome] + 2.0032e-07 prot_P06865 [extracellular] => 2 N-acetylglucosamine [lysosome]
   Genes: HEXA

34. (No1) (HMR_4124No1)
   H+ [endoplasmic reticulum] + UDP-glucuronate [endoplasmic reticulum] + 0.00016437 prot_Q8NBZ7 [extracellular] => CO2 [endoplasmic reticulum] + UDP-xylose [endoplasmic reticulum]
   Genes: UXS1

35. (arm) (arm_HMR_4494)
   ATP + glucosamine => pmet_HMR_4494  (cytosol)
   Genes: HKDC1 or HK1 or HK2

36. (No1) (HMR_4494No1)
   4.4587e-06 prot_Q2TB90 [extracellular] + pmet_HMR_4494 [cytosol] => ADP [cytosol] + glucosamine-6-phosphate [cytosol] + H+ [cytosol]
   Genes: HKDC1

37. (No2) (HMR_4494No2)
   4.4587e-06 prot_P19367 [extracellular] + pmet_HMR_4494 [cytosol] => ADP [cytosol] + glucosamine-6-phosphate [cytosol] + H+ [cytosol]
   Genes: HK1

38. (No3) (HMR_4494No3)
   4.4587e-06 prot_P52789 [extracellular] + pmet_HMR_4494 [cytosol] => ADP [cytosol] + glucosamine-6-phosphate [cytosol] + H+ [cytosol]
   Genes: HK2

39. (No1) (HMR_4525No1)
   H2O [endoplasmic reticulum] + UDP-N-acetylglucosamine [endoplasmic reticulum] + 8.0128e-05 prot_Q9Y223 [extracellular] => H+ [endoplasmic reticulum] + N-acetyl-D-mannosamine [endoplasmic reticulum] + UDP [endoplasmic reticulum]
   Genes: GNE

40. (No1) (HMR_8371No1)
   H2O [cytosol] + mannose-6-phosphate [cytosol] + PEP [cytosol] + 0.00021204 prot_Q9NR45 [extracellular] => 3-deoxy-D-glycero-D-galacto-2-nonulosonic acid-9-phosphate [cytosol] + Pi [cytosol]
   Genes: NANS

41. (No1) (HMR_8672No1)
   H+ [Golgi apparatus] + UDP-glucuronate [Golgi apparatus] + 0.00016437 prot_Q8NBZ7 [extracellular] => CO2 [Golgi apparatus] + UDP-xylose [Golgi apparatus]
   Genes: UXS1

42. (No1) (HMR_4532No1)
   CMP-neuNGc [cytosol] + PPi [cytosol] + 7.1408e-05 prot_Q8NFW8 [extracellular] => CTP [cytosol] + neungc [cytosol]
   Genes: CMAS

43. (reversible) (No1) (HMR_4532_REVNo1)
   CTP [cytosol] + neungc [cytosol] + 7.1408e-05 prot_Q8NFW8 [extracellular] => CMP-neuNGc [cytosol] + PPi [cytosol]
   Genes: CMAS

44. (No1) (HMR_4536No1)
   CMP-N-acetylneuraminate [nucleus] + PPi [nucleus] + 7.1408e-05 prot_Q8NFW8 [extracellular] => CTP [nucleus] + N-acetylneuraminate [nucleus]
   Genes: CMAS

45. (reversible) (No1) (HMR_4536_REVNo1)
   CTP [nucleus] + N-acetylneuraminate [nucleus] + 7.1408e-05 prot_Q8NFW8 [extracellular] => CMP-N-acetylneuraminate [nucleus] + PPi [nucleus]
   Genes: CMAS

Genes: MANSC1, CHI3L1, HEXB, HEXD, HEXA, UXS1, UAP1, UAP1L1, GALE, GNPDA1, GNPDA2, GFPT2, GFPT1, HKDC1, HK1, HK2, NAGK, GNE, RENBP, NANS, NANP, CMAS, GNPNAT1, AMDHD2, CEMP1, PGM3, TGDS, NPL